A KEGG organism pathway
Organism: Mycolicibacterium chubuense (Prokaryotes > Bacteria > Actinomycetota > Mycolicibacterium) (part 2 of 9)
The steps and any description are KEGG's general ones. This genome's genes are matched to them by orthology.

Reaction sequence 6
(6) New starting compound: 2-Oxobutanoate <=> (S)-2-Aceto-2-hydroxybutanoate. Pyruvate + 2-Oxobutanoate <=> (S)-2-Aceto-2-hydroxybutanoate + CO2 (R08648, EC 2.2.1.6). Catalysed by acetolactate synthase I/II/III large subunit: Mycch_0978, Mycch_1839, Mycch_4335, Mycch_4573; acetolactate synthase I/III small subunit: Mycch_1840.
(7) (S)-2-Aceto-2-hydroxybutanoate <=> (R)-3-Hydroxy-3-methyl-2-oxopentanoate (R05069, EC 1.1.1.86). Catalysed by ketol-acid reductoisomerase: Mycch_1841.
(8) (R)-3-Hydroxy-3-methyl-2-oxopentanoate => (R)-2,3-Dihydroxy-3-methylpentanoate. (R)-2,3-Dihydroxy-3-methylpentanoate + NADP+ <=> (R)-3-Hydroxy-3-methyl-2-oxopentanoate + NADPH + H+ (R05068, EC 1.1.1.86). Catalysed by ketol-acid reductoisomerase: Mycch_1841.
(9) (R)-2,3-Dihydroxy-3-methylpentanoate <=> (S)-3-Methyl-2-oxopentanoic acid. (R)-2,3-Dihydroxy-3-methylpentanoate <=> (S)-3-Methyl-2-oxopentanoic acid + H2O (R05070, EC 4.2.1.9). Catalysed by dihydroxy-acid dehydratase: Mycch_0158.
(10) (S)-3-Methyl-2-oxopentanoic acid <=> L-Isoleucine. L-Isoleucine + 2-Oxoglutarate <=> (S)-3-Methyl-2-oxopentanoic acid + L-Glutamate (R02199, EC 2.6.1.42). Catalysed by branched-chain amino acid aminotransferase: Mycch_3213, Mycch_3920.

Reaction sequence 7
(1) alpha-D-Glucose <=> alpha-D-Glucose 6-phosphate. ATP + alpha-D-Glucose <=> ADP + alpha-D-Glucose 6-phosphate (R01786, EC 2.7.1.2). Catalysed by glucokinase: Mycch_0896. Alternatively: Polyphosphate + alpha-D-Glucose <=> Polyphosphate + alpha-D-Glucose 6-phosphate (R02189, EC 2.7.1.63). Catalysed by polyphosphate glucokinase: Mycch_2158.
(2) alpha-D-Glucose 6-phosphate <=> D-Fructose 6-phosphate. Reaction R13199 (Mycch_4273), as in step 9 of reaction sequence 5.
(3) D-Fructose 6-phosphate <=> D-Fructose 1,6-bisphosphate. ATP + D-Fructose 6-phosphate <=> ADP + D-Fructose 1,6-bisphosphate (R00756, EC 2.7.1.11). Catalysed by 6-phosphofructokinase 2: Mycch_1504; ATP-dependent phosphofructokinase / diphosphate-dependent phosphofructokinase: Mycch_1833.
(4) D-Fructose 1,6-bisphosphate <=> Glycerone phosphate + D-Glyceraldehyde 3-phosphate (R01068, EC 4.1.2.13). Catalysed by fructose-bisphosphate aldolase, class I: Mycch_2588; fructose-bisphosphate aldolase, class II: Mycch_0434.
(5) Glycerone phosphate <=> D-Glyceraldehyde 3-phosphate. D-Glyceraldehyde 3-phosphate <=> Glycerone phosphate (R01015, EC 5.3.1.1). Catalysed by triosephosphate isomerase (TIM): Mycch_2430.
(6) D-Glyceraldehyde 3-phosphate <=> 3-Phospho-D-glyceroyl phosphate. D-Glyceraldehyde 3-phosphate + Orthophosphate + NAD+ <=> 3-Phospho-D-glyceroyl phosphate + NADH + H+ (R01061, EC 1.2.1.12). Catalysed by glyceraldehyde 3-phosphate dehydrogenase (phosphorylating): Mycch_2428.
(7) 3-Phospho-D-glyceroyl phosphate <=> 3-Phospho-D-glycerate. ATP + 3-Phospho-D-glycerate <=> ADP + 3-Phospho-D-glyceroyl phosphate (R01512, EC 2.7.2.3). Catalysed by phosphoglycerate kinase: Mycch_2429.
(8) 3-Phospho-D-glycerate <=> 2-Phospho-D-glycerate. 2-Phospho-D-glycerate <=> 3-Phospho-D-glycerate (R01518, EC 5.4.2.11). Catalysed by 2,3-bisphosphoglycerate-dependent phosphoglycerate mutase: Mycch_0602.
(9) 2-Phospho-D-glycerate <=> Phosphoenolpyruvate. 2-Phospho-D-glycerate <=> Phosphoenolpyruvate + H2O (R00658, EC 4.2.1.11). Catalysed by enolase 1/2/3: Mycch_4168.
(10) Phosphoenolpyruvate <=> Pyruvate. ATP + Pyruvate <=> ADP + Phosphoenolpyruvate (R00200, EC 2.7.1.40). Catalysed by pyruvate kinase: Mycch_2547.

Reaction sequence 8
(1) 5-Phospho-alpha-D-ribose 1-diphosphate <=> 1-(5-Phospho-D-ribosyl)-ATP. 1-(5-Phospho-D-ribosyl)-ATP + Diphosphate <=> ATP + 5-Phospho-alpha-D-ribose 1-diphosphate (R01071, EC 2.4.2.17). Catalysed by ATP phosphoribosyltransferase: Mycch_3123.
(2) 1-(5-Phospho-D-ribosyl)-ATP <=> Phosphoribosyl-AMP. 1-(5-Phospho-D-ribosyl)-ATP + H2O <=> Phosphoribosyl-AMP + Diphosphate (R04035, EC 3.6.1.31). Catalysed by phosphoribosyl-ATP pyrophosphohydrolase: Mycch_3124.
(3) Phosphoribosyl-AMP <=> 5-(5-Phospho-D-ribosylaminoformimino)-1-(5-phosphoribosyl)-imidazole-4-carboxamide. Phosphoribosyl-AMP + H2O <=> 5-(5-Phospho-D-ribosylaminoformimino)-1-(5-phosphoribosyl)-imidazole-4-carboxamide (R04037, EC 3.5.4.19). Catalysed by phosphoribosyl-AMP cyclohydrolase: Mycch_2533.
(4) 5-(5-Phospho-D-ribosylaminoformimino)-1-(5-phosphoribosyl)-imidazole-4-carboxamide <=> N-(5'-Phospho-D-1'-ribulosylformimino)-5-amino-1-(5''-phospho-D-ribosyl)-4-imidazolecarboxamide (R04640, EC 5.3.1.16). Catalysed by phosphoribosyl isomerase A: Mycch_2530.
(5) N-(5'-Phospho-D-1'-ribulosylformimino)-5-amino-1-(5''-phospho-D-ribosyl)-4-imidazolecarboxamide <=> D-erythro-1-(Imidazol-4-yl)glycerol 3-phosphate. N-(5'-Phospho-D-1'-ribulosylformimino)-5-amino-1-(5''-phospho-D-ribosyl)-4-imidazolecarboxamide + L-Glutamine <=> D-erythro-1-(Imidazol-4-yl)glycerol 3-phosphate + 1-(5'-Phosphoribosyl)-5-amino-4-imidazolecarboxamide + L-Glutamate (R04558, EC 4.3.2.10). Catalysed by imidazole glycerol-phosphate synthase subunit HisF: Mycch_2532; imidazole glycerol-phosphate synthase subunit HisH: Mycch_2529.
(6) D-erythro-1-(Imidazol-4-yl)glycerol 3-phosphate <=> 3-(Imidazol-4-yl)-2-oxopropyl phosphate. D-erythro-1-(Imidazol-4-yl)glycerol 3-phosphate <=> 3-(Imidazol-4-yl)-2-oxopropyl phosphate + H2O (R03457, EC 4.2.1.19). Catalysed by imidazoleglycerol-phosphate dehydratase: Mycch_2528.
(7) 3-(Imidazol-4-yl)-2-oxopropyl phosphate <=> L-Histidinol phosphate. L-Histidinol phosphate + 2-Oxoglutarate <=> 3-(Imidazol-4-yl)-2-oxopropyl phosphate + L-Glutamate (R03243, EC 2.6.1.9). Catalysed by histidinol-phosphate aminotransferase: Mycch_0981, Mycch_2527, Mycch_4959.
(8) L-Histidinol phosphate <=> L-Histidinol. L-Histidinol phosphate + H2O <=> L-Histidinol + Orthophosphate (R03013, EC 3.1.3.15). Catalysed by histidinol-phosphatase: Mycch_1554.
(9) L-Histidinol <=> L-Histidinal. L-Histidinol + NAD+ <=> L-Histidinal + NADH + H+ (R03012, EC 1.1.1.23). Catalysed by histidinol dehydrogenase: Mycch_2526.
(10) L-Histidinal <=> L-Histidine. L-Histidinal + H2O + NAD+ <=> L-Histidine + NADH + H+ (R01163, EC 1.1.1.23). Catalysed by histidinol dehydrogenase: Mycch_2526.

Reaction sequence 9
(1) L-Aspartate <=> 4-Phospho-L-aspartate. ATP + L-Aspartate <=> ADP + 4-Phospho-L-aspartate (R00480, EC 2.7.2.4). Catalysed by aspartate kinase: Mycch_4838.
(2) 4-Phospho-L-aspartate <=> L-Aspartate 4-semialdehyde. L-Aspartate 4-semialdehyde + Orthophosphate + NADP+ <=> 4-Phospho-L-aspartate + NADPH + H+ (R02291, EC 1.2.1.11). Catalysed by aspartate-semialdehyde dehydrogenase: Mycch_4837.
(3) L-Aspartate 4-semialdehyde <=> (2S,4S)-4-Hydroxy-2,3,4,5-tetrahydrodipicolinate. L-Aspartate 4-semialdehyde + Pyruvate <=> (2S,4S)-4-Hydroxy-2,3,4,5-tetrahydrodipicolinate + H2O (R10147, EC 4.3.3.7). Catalysed by 4-hydroxy-tetrahydrodipicolinate synthase: Mycch_1736, Mycch_2085.
(4) (2S,4S)-4-Hydroxy-2,3,4,5-tetrahydrodipicolinate <=> 2,3,4,5-Tetrahydrodipicolinate. 2,3,4,5-Tetrahydrodipicolinate + NAD+ + H2O <=> (2S,4S)-4-Hydroxy-2,3,4,5-tetrahydrodipicolinate + NADH + H+ (R04198, EC 1.17.1.8). Catalysed by 4-hydroxy-tetrahydrodipicolinate reductase: Mycch_2075, Mycch_3302. Alternatively: 2,3,4,5-Tetrahydrodipicolinate + NADP+ + H2O <=> (2S,4S)-4-Hydroxy-2,3,4,5-tetrahydrodipicolinate + NADPH + H+ (R04199, EC 1.17.1.8). Catalysed by 4-hydroxy-tetrahydrodipicolinate reductase: Mycch_2075, Mycch_3302.
(5) 2,3,4,5-Tetrahydrodipicolinate <=> N-Succinyl-2-L-amino-6-oxoheptanedioate. Succinyl-CoA + 2,3,4,5-Tetrahydrodipicolinate + H2O <=> CoA + N-Succinyl-2-L-amino-6-oxoheptanedioate (R04365, EC 2.3.1.117). Catalysed by 2,3,4,5-tetrahydropyridine-2,6-dicarboxylate N-succinyltransferase: Mycch_3923.
(6) N-Succinyl-2-L-amino-6-oxoheptanedioate <=> N-Succinyl-LL-2,6-diaminoheptanedioate. N-Succinyl-LL-2,6-diaminoheptanedioate + 2-Oxoglutarate <=> N-Succinyl-2-L-amino-6-oxoheptanedioate + L-Glutamate (R04475, EC 2.6.1.17). Catalysed by acetylornithine/N-succinyldiaminopimelate aminotransferase: Mycch_2612; N-succinyldiaminopimelate aminotransferase: Mycch_4436.
(7) N-Succinyl-LL-2,6-diaminoheptanedioate <=> LL-2,6-Diaminoheptanedioate. N-Succinyl-LL-2,6-diaminoheptanedioate + H2O <=> Succinate + LL-2,6-Diaminoheptanedioate (R02734, EC 3.5.1.18). Catalysed by succinyl-diaminopimelate desuccinylase: Mycch_3919.
(8) LL-2,6-Diaminoheptanedioate <=> meso-2,6-Diaminoheptanedioate (R02735, EC 5.1.1.7). Catalysed by diaminopimelate epimerase: Mycch_2133.
(9) meso-2,6-Diaminoheptanedioate <=> L-Lysine. meso-2,6-Diaminoheptanedioate <=> L-Lysine + CO2 (R00451, EC 4.1.1.20). Catalysed by diaminopimelate decarboxylase: Mycch_3790.

Reaction sequence 10
(1) Cob(II)yrinate a,c diamide <=> Adenosyl cobyrinate a,c diamide. 2 ATP + 2 Cob(II)yrinate a,c diamide + [Reduced NADPH---hemoprotein reductase] <=> 2 Triphosphate + 2 Adenosyl cobyrinate a,c diamide + [Oxidized NADPH---hemoprotein reductase] (R12184, EC 2.5.1.17). Catalysed by cob(I)alamin adenosyltransferase: Mycch_3766; cob(I)alamin adenosyltransferase: Mycch_2037.
(2) Adenosyl cobyrinate a,c diamide <=> Adenosyl cobyrinate hexaamide. Adenosyl cobyrinate a,c diamide + 4 L-Glutamine + 4 ATP + 4 H2O <=> Adenosyl cobyrinate hexaamide + 4 L-Glutamate + 4 Orthophosphate + 4 ADP (R05225, EC 6.3.5.10). Catalysed by adenosylcobyric acid synthase: Mycch_0302.
(3) Adenosyl cobyrinate hexaamide <=> Adenosyl cobinamide. ATP + Adenosyl cobyrinate hexaamide + (R)-1-Aminopropan-2-ol <=> ADP + Orthophosphate + Adenosyl cobinamide (R07302, EC 6.3.1.10). Catalysed by adenosylcobinamide-phosphate synthase: Mycch_3257.
(4) Adenosyl cobinamide <=> Adenosyl cobinamide phosphate. Adenosyl cobinamide + ATP <=> Adenosyl cobinamide phosphate + ADP (R05221, EC 2.7.1.156). Catalysed by adenosylcobinamide kinase / adenosylcobinamide-phosphate guanylyltransferase: Mycch_0304. Alternatively: Adenosyl cobinamide + GTP <=> Adenosyl cobinamide phosphate + GDP (R06558, EC 2.7.1.156). Catalysed by adenosylcobinamide kinase / adenosylcobinamide-phosphate guanylyltransferase: Mycch_0304.
* Alternative to steps 3-4: Adenosyl cobyrinate hexaamide <=> Adenosyl cobinamide phosphate. Adenosyl cobyrinate hexaamide + D-1-Aminopropan-2-ol O-phosphate + ATP <=> Adenosyl cobinamide phosphate + ADP + Orthophosphate (R06529, EC 6.3.1.10). Catalysed by adenosylcobinamide-phosphate synthase: Mycch_3257.
(5) Adenosyl cobinamide phosphate <=> Adenosine-GDP-cobinamide. Adenosyl cobinamide phosphate + GTP <=> Adenosine-GDP-cobinamide + Diphosphate (R05222, EC 2.7.7.62). Catalysed by adenosylcobinamide kinase / adenosylcobinamide-phosphate guanylyltransferase: Mycch_0304.
(6) New starting compound: Dimethylbenzimidazole <=> N1-(5-Phospho-alpha-D-ribosyl)-5,6-dimethylbenzimidazole. Nicotinate D-ribonucleotide + Dimethylbenzimidazole <=> Nicotinate + N1-(5-Phospho-alpha-D-ribosyl)-5,6-dimethylbenzimidazole + H+ (R04148, EC 2.4.2.21). Catalysed by nicotinate-nucleotide--dimethylbenzimidazole phosphoribosyltransferase: Mycch_3210.
(7) N1-(5-Phospho-alpha-D-ribosyl)-5,6-dimethylbenzimidazole <=> alpha-Ribazole. N1-(5-Phospho-alpha-D-ribosyl)-5,6-dimethylbenzimidazole + H2O <=> alpha-Ribazole + Orthophosphate (R04594, EC 3.1.3.73). Catalysed by ribonuclease H / adenosylcobalamin/alpha-ribazole phosphatase: Mycch_3251.
(8) Adenosine-GDP-cobinamide + alpha-Ribazole <=> Cobamide coenzyme. Cobamide coenzyme + GMP <=> Adenosine-GDP-cobinamide + alpha-Ribazole (R05223, EC 2.7.8.26). Catalysed by adenosylcobinamide-GDP ribazoletransferase: Mycch_3211.

Reaction sequence 11
(1) Oxaloacetate <=> Phosphoenolpyruvate. GTP + Oxaloacetate <=> GDP + Phosphoenolpyruvate + CO2 (R00431, EC 4.1.1.32). Catalysed by phosphoenolpyruvate carboxykinase (GTP): Mycch_0190. Alternatively: ITP + Oxaloacetate <=> IDP + Phosphoenolpyruvate + CO2 (R00726, EC 4.1.1.32). Catalysed by phosphoenolpyruvate carboxykinase (GTP): Mycch_0190.
(2) Phosphoenolpyruvate <=> 2-Phospho-D-glycerate. Reaction R00658 (Mycch_4168), as in step 9 of reaction sequence 7.
(3) 2-Phospho-D-glycerate <=> 3-Phospho-D-glycerate. Reaction R01518 (Mycch_0602), as in step 8 of reaction sequence 7.
(4) 3-Phospho-D-glycerate <=> 3-Phospho-D-glyceroyl phosphate. Reaction R01512 (Mycch_2429), as in step 7 of reaction sequence 7.
(5) 3-Phospho-D-glyceroyl phosphate <=> D-Glyceraldehyde 3-phosphate. Reaction R01061 (Mycch_2428), as in step 6 of reaction sequence 7.
(6) D-Glyceraldehyde 3-phosphate <=> Glycerone phosphate. Reaction R01015 (Mycch_2430), as in step 5 of reaction sequence 7.
(7) Glycerone phosphate + D-Glyceraldehyde 3-phosphate <=> D-Fructose 1,6-bisphosphate. Reaction R01068 (Mycch_2588, Mycch_0434), as in step 4 of reaction sequence 7.
(8) D-Fructose 1,6-bisphosphate <=> D-Fructose 6-phosphate. D-Fructose 1,6-bisphosphate + H2O <=> D-Fructose 6-phosphate + Orthophosphate (R00762, EC 3.1.3.11). Catalysed by fructose-1,6-bisphosphatase II: Mycch_4062; fructose-bisphosphatase: Mycch_1402.

Reaction sequence 12
(1) D-Glyceraldehyde 3-phosphate + Pyruvate <=> 1-Deoxy-D-xylulose 5-phosphate. Pyruvate + D-Glyceraldehyde 3-phosphate <=> 1-Deoxy-D-xylulose 5-phosphate + CO2 (R05636, EC 2.2.1.7). Catalysed by 1-deoxy-D-xylulose-5-phosphate synthase: Mycch_2175.
(2) 1-Deoxy-D-xylulose 5-phosphate <=> 2-C-Methyl-D-erythritol 4-phosphate. 2-C-Methyl-D-erythritol 4-phosphate + NADP+ <=> 1-Deoxy-D-xylulose 5-phosphate + NADPH + H+ (R05688, EC 1.1.1.267). Catalysed by 1-deoxy-D-xylulose-5-phosphate reductoisomerase: Mycch_2005.
(3) 2-C-Methyl-D-erythritol 4-phosphate <=> 4-(Cytidine 5'-diphospho)-2-C-methyl-D-erythritol. 2-C-Methyl-D-erythritol 4-phosphate + CTP <=> 4-(Cytidine 5'-diphospho)-2-C-methyl-D-erythritol + Diphosphate (R05633, EC 2.7.7.60). Catalysed by 2-C-methyl-D-erythritol 4-phosphate cytidylyltransferase: Mycch_3561, Mycch_3562.
(4) 4-(Cytidine 5'-diphospho)-2-C-methyl-D-erythritol <=> 2-Phospho-4-(cytidine 5'-diphospho)-2-C-methyl-D-erythritol. 4-(Cytidine 5'-diphospho)-2-C-methyl-D-erythritol + ATP <=> 2-Phospho-4-(cytidine 5'-diphospho)-2-C-methyl-D-erythritol + ADP (R05634, EC 2.7.1.148). Catalysed by 4-diphosphocytidyl-2-C-methyl-D-erythritol kinase: Mycch_4196.
(5) 2-Phospho-4-(cytidine 5'-diphospho)-2-C-methyl-D-erythritol <=> 2-C-Methyl-D-erythritol 2,4-cyclodiphosphate. 2-Phospho-4-(cytidine 5'-diphospho)-2-C-methyl-D-erythritol <=> 2-C-Methyl-D-erythritol 2,4-cyclodiphosphate + CMP (R05637, EC 4.6.1.12). Catalysed by 2-C-methyl-D-erythritol 2,4-cyclodiphosphate synthase: Mycch_4692.
(6) 2-C-Methyl-D-erythritol 2,4-cyclodiphosphate <=> 1-Hydroxy-2-methyl-2-butenyl 4-diphosphate. 2-C-Methyl-D-erythritol 2,4-cyclodiphosphate + 2 Reduced ferredoxin <=> 1-Hydroxy-2-methyl-2-butenyl 4-diphosphate + H2O + 2 Oxidized ferredoxin (R08689, EC 1.17.7.1). Catalysed by (E)-4-hydroxy-3-methylbut-2-enyl-diphosphate synthase: Mycch_2007. Alternatively: 1-Hydroxy-2-methyl-2-butenyl 4-diphosphate + H2O + Oxidized flavodoxin <=> 2-C-Methyl-D-erythritol 2,4-cyclodiphosphate + Reduced flavodoxin (R10859, EC 1.17.7.3). Catalysed by (E)-4-hydroxy-3-methylbut-2-enyl-diphosphate synthase: Mycch_2007.
(7) 1-Hydroxy-2-methyl-2-butenyl 4-diphosphate <=> Isopentenyl diphosphate. 1-Hydroxy-2-methyl-2-butenyl 4-diphosphate + 2 Reduced ferredoxin + 2 H+ <=> Isopentenyl diphosphate + 2 Oxidized ferredoxin + H2O (R05884, EC 1.17.7.4). Catalysed by 4-hydroxy-3-methylbut-2-en-1-yl diphosphate reductase: Mycch_4046.
(8) Isopentenyl diphosphate <=> Dimethylallyl diphosphate (R01123, EC 5.3.3.2). Catalysed by isopentenyl-diphosphate Delta-isomerase: Mycch_1192, Mycch_1902.

Reaction sequence 13
(1) L-Glutamyl-tRNA(Glu) <=> (S)-4-Amino-5-oxopentanoate. L-Glutamyl-tRNA(Glu) + NADPH + H+ <=> (S)-4-Amino-5-oxopentanoate + tRNA(Glu) + NADP+ (R04109, EC 1.2.1.70). Catalysed by glutamyl-tRNA reductase: Mycch_0619.
(2) (S)-4-Amino-5-oxopentanoate <=> 5-Aminolevulinate. 5-Aminolevulinate <=> (S)-4-Amino-5-oxopentanoate (R02272, EC 5.4.3.8). Catalysed by glutamate-1-semialdehyde 2,1-aminomutase: Mycch_0635.
(3) 5-Aminolevulinate <=> Porphobilinogen. 2 5-Aminolevulinate <=> Porphobilinogen + 2 H2O (R00036, EC 4.2.1.24). Catalysed by porphobilinogen synthase: Mycch_0622.
(4) Porphobilinogen <=> Hydroxymethylbilane. 4 Porphobilinogen + H2O <=> Hydroxymethylbilane + 4 Ammonia (R00084, EC 2.5.1.61). Catalysed by hydroxymethylbilane synthase: Mycch_0620.
(5) Hydroxymethylbilane <=> Uroporphyrinogen III. Hydroxymethylbilane <=> Uroporphyrinogen III + H2O (R03165, EC 4.2.1.75). Catalysed by uroporphyrinogen-III synthase: Mycch_0259; uroporphyrinogen III methyltransferase / synthase: Mycch_0621.
(6) Uroporphyrinogen III <=> Coproporphyrinogen III. Uroporphyrinogen III <=> Coproporphyrinogen III + 4 CO2 (R03197, EC 4.1.1.37). Catalysed by uroporphyrinogen decarboxylase: Mycch_2180.
(7) Coproporphyrinogen III <=> Coproporphyrin III. Coproporphyrinogen III + 3 Oxygen <=> Coproporphyrin III + 3 Hydrogen peroxide (R04178, EC 1.3.3.15). Catalysed by protoporphyrinogen/coproporphyrinogen III oxidase: Mycch_2181.
(8) Coproporphyrin III <=> Fe-coproporphyrin III. Fe-coproporphyrin III + 2 H+ <=> Coproporphyrin III + Fe2+ (R11329, EC 4.99.1.9). Catalysed by protoporphyrin/coproporphyrin ferrochelatase: Mycch_2473.
(9) Fe-coproporphyrin III <=> Heme. Fe-coproporphyrin III + 2 Hydrogen peroxide <=> Heme + 2 CO2 + 4 H2O (R11522, EC 1.3.98.5). Catalysed by hydrogen peroxide-dependent heme synthase: Mycch_2182.

Reaction sequence 14
(1) ADP <=> dADP. dADP + Thioredoxin disulfide + H2O <=> Thioredoxin + ADP (R02017, EC 1.17.4.1). Catalysed by ribonucleoside-diphosphate reductase alpha chain: Mycch_1002, Mycch_1782; ribonucleoside-diphosphate reductase beta chain: Mycch_1794, Mycch_3116.
(2) dADP <=> dATP. ATP + dADP <=> ADP + dATP (R01137, EC 2.7.4.6). Catalysed by nucleoside-diphosphate kinase: Mycch_3437.
(3) New starting compound: GDP <=> dGDP. dGDP + Thioredoxin disulfide + H2O <=> GDP + Thioredoxin (R02019, EC 1.17.4.1). Catalysed by ribonucleoside-diphosphate reductase alpha chain: Mycch_1002, Mycch_1782; ribonucleoside-diphosphate reductase beta chain: Mycch_1794, Mycch_3116.
(4) dGDP <=> dGTP. ATP + dGDP <=> ADP + dGTP (R01857, EC 2.7.4.6). Catalysed by nucleoside-diphosphate kinase: Mycch_3437.
(5) New starting compound: CDP <=> dCDP. dCDP + Thioredoxin disulfide + H2O <=> Thioredoxin + CDP (R02024, EC 1.17.4.1). Catalysed by ribonucleoside-diphosphate reductase alpha chain: Mycch_1002, Mycch_1782; ribonucleoside-diphosphate reductase beta chain: Mycch_1794, Mycch_3116.
(6) dCDP <=> dCTP. ATP + dCDP <=> ADP + dCTP (R02326, EC 2.7.4.6). Catalysed by nucleoside-diphosphate kinase: Mycch_3437.
(7) New starting compound: UDP <=> dUDP. dUDP + Thioredoxin disulfide + H2O <=> Thioredoxin + UDP (R02018, EC 1.17.4.1). Catalysed by ribonucleoside-diphosphate reductase alpha chain: Mycch_1002, Mycch_1782; ribonucleoside-diphosphate reductase beta chain: Mycch_1794, Mycch_3116.
(8) dUDP <=> dUTP. ATP + dUDP <=> ADP + dUTP (R02331, EC 2.7.4.6). Catalysed by nucleoside-diphosphate kinase: Mycch_3437.

Reaction sequence 15
(1) L-Glutamyl-tRNA(Glu) <=> (S)-4-Amino-5-oxopentanoate. Reaction R04109 (Mycch_0619), as in step 1 of reaction sequence 13.
(2) (S)-4-Amino-5-oxopentanoate <=> 5-Aminolevulinate. Reaction R02272 (Mycch_0635), as in step 2 of reaction sequence 13.
(3) 5-Aminolevulinate <=> Porphobilinogen. Reaction R00036 (Mycch_0622), as in step 3 of reaction sequence 13.
(4) Porphobilinogen <=> Hydroxymethylbilane. Reaction R00084 (Mycch_0620), as in step 4 of reaction sequence 13.
(5) Hydroxymethylbilane <=> Uroporphyrinogen III. Reaction R03165 (Mycch_0259, Mycch_0621), as in step 5 of reaction sequence 13.
(6) Uroporphyrinogen III <=> Precorrin 2. 2 S-Adenosyl-L-methionine + Uroporphyrinogen III <=> 2 S-Adenosyl-L-homocysteine + Precorrin 2 (R03194, EC 2.1.1.107). Catalysed by uroporphyrin-III C-methyltransferase / precorrin-2 dehydrogenase / sirohydrochlorin ferrochelatase: Mycch_2039; uroporphyrinogen III methyltransferase / synthase: Mycch_0621.
(7) Precorrin 2 <=> Sirohydrochlorin. Precorrin 2 + NAD+ <=> Sirohydrochlorin + NADH + H+ (R03947, EC 1.3.1.76). Catalysed by uroporphyrin-III C-methyltransferase / precorrin-2 dehydrogenase / sirohydrochlorin ferrochelatase: Mycch_2039.
(8) Sirohydrochlorin <=> Siroheme. Siroheme + 2 H+ <=> Fe2+ + Sirohydrochlorin (R02864, EC 4.99.1.4). Catalysed by uroporphyrin-III C-methyltransferase / precorrin-2 dehydrogenase / sirohydrochlorin ferrochelatase: Mycch_2039.

Reaction sequence 16
(1) Phosphoenolpyruvate + D-Erythrose 4-phosphate <=> 2-Dehydro-3-deoxy-D-arabino-heptonate 7-phosphate. Phosphoenolpyruvate + D-Erythrose 4-phosphate + H2O <=> 2-Dehydro-3-deoxy-D-arabino-heptonate 7-phosphate + Orthophosphate (R01826, EC 2.5.1.54). Catalysed by 3-deoxy-7-phosphoheptulonate synthase: Mycch_3180.
(2) 2-Dehydro-3-deoxy-D-arabino-heptonate 7-phosphate <=> 3-Dehydroquinate. 2-Dehydro-3-deoxy-D-arabino-heptonate 7-phosphate <=> 3-Dehydroquinate + Orthophosphate (R03083, EC 4.2.3.4). Catalysed by 3-dehydroquinate synthase: Mycch_2385.
(3) 3-Dehydroquinate <=> 3-Dehydroshikimate. 3-Dehydroquinate <=> 3-Dehydroshikimate + H2O (R03084, EC 4.2.1.10). Catalysed by 3-dehydroquinate dehydratase II: Mycch_1398.
(4) 3-Dehydroshikimate <=> Shikimate. Shikimate + NADP+ <=> 3-Dehydroshikimate + NADPH + H+ (R02413, EC 1.1.1.25). Catalysed by shikimate dehydrogenase: Mycch_4213.
(5) Shikimate <=> Shikimate 3-phosphate. ATP + Shikimate <=> ADP + Shikimate 3-phosphate (R02412, EC 2.7.1.71). Catalysed by shikimate kinase: Mycch_2384.
(6) Shikimate 3-phosphate <=> 5-O-(1-Carboxyvinyl)-3-phosphoshikimate. Phosphoenolpyruvate + Shikimate 3-phosphate <=> Orthophosphate + 5-O-(1-Carboxyvinyl)-3-phosphoshikimate (R03460, EC 2.5.1.19). Catalysed by 3-phosphoshikimate 1-carboxyvinyltransferase: Mycch_1383.
(7) 5-O-(1-Carboxyvinyl)-3-phosphoshikimate <=> Chorismate. 5-O-(1-Carboxyvinyl)-3-phosphoshikimate <=> Chorismate + Orthophosphate (R01714, EC 4.2.3.5). Catalysed by chorismate synthase: Mycch_2383.

Reaction sequence 17 (genes listed for only part of it)
(1) trans-Cinnamate <=> cis-3-(3-Carboxyethenyl)-3,5-cyclohexadiene-1,2-diol. trans-Cinnamate + Oxygen + NADH + H+ <=> cis-3-(3-Carboxyethenyl)-3,5-cyclohexadiene-1,2-diol + NAD+ (R06783, EC 1.14.12.19). Catalysed by 3-phenylpropionate/trans-cinnamate dioxygenase ferredoxin reductase component: Mycch_0829, Mycch_0867, Mycch_5831.
(2) cis-3-(3-Carboxyethenyl)-3,5-cyclohexadiene-1,2-diol <=> trans-2,3-Dihydroxycinnamate. Reaction R06785. No gene is listed for this step.
(3) From the substrate of step 1: trans-Cinnamate <=> trans-3-Hydroxycinnamate. Reaction R06781. No gene is listed for this step.
(4) trans-3-Hydroxycinnamate <=> trans-2,3-Dihydroxycinnamate. trans-3-Hydroxycinnamate + Oxygen + NADH + H+ <=> trans-2,3-Dihydroxycinnamate + H2O + NAD+ (R06787, EC 1.14.13.127). Catalysed by 3-(3-hydroxy-phenyl)propionate hydroxylase: Mycch_3689.
(5) trans-2,3-Dihydroxycinnamate <=> 2-Hydroxy-6-ketononatrienedioate. trans-2,3-Dihydroxycinnamate + Oxygen <=> 2-Hydroxy-6-ketononatrienedioate (R06788, EC 1.13.11.16). Catalysed by 2,3-dihydroxyphenylpropionate 1,2-dioxygenase: Mycch_3688.
(6) 2-Hydroxy-6-ketononatrienedioate <=> 2-Hydroxy-2,4-pentadienoate. 2-Hydroxy-6-ketononatrienedioate + H2O <=> 2-Hydroxy-2,4-pentadienoate + Fumarate (R06789, EC 3.7.1.14). Catalysed by 2-hydroxy-6-oxonona-2,4-dienedioate hydrolase: Mycch_3603, Mycch_3690.
(7) 2-Hydroxy-2,4-pentadienoate <=> 4-Hydroxy-2-oxopentanoate. 2-Hydroxy-2,4-pentadienoate + H2O <=> 4-Hydroxy-2-oxopentanoate (R02601, EC 4.2.1.80). Catalysed by 2-keto-4-pentenoate hydratase: Mycch_4601, Mycch_5981.
(8) 4-Hydroxy-2-oxopentanoate <=> Acetaldehyde. Acetaldehyde + Pyruvate <=> 4-Hydroxy-2-oxopentanoate (R00750, EC 4.1.3.39). Catalysed by 4-hydroxy 2-oxovalerate aldolase: Mycch_1595, Mycch_4599.
(9) Acetaldehyde <=> Acetyl-CoA. Acetaldehyde + CoA + NAD+ <=> Acetyl-CoA + NADH + H+ (R00228, EC 1.2.1.10). Catalysed by acetaldehyde dehydrogenase / alcohol dehydrogenase: Mycch_1189, Mycch_4889; acetaldehyde dehydrogenase: Mycch_1596, Mycch_4600.

Reaction sequence 18
(1) UDP <=> dUDP. Reaction R02018 (Mycch_1002, Mycch_1782, Mycch_1794, Mycch_3116), as in step 7 of reaction sequence 14.
(2) dUDP <=> dUTP. Reaction R02331 (Mycch_3437), as in step 8 of reaction sequence 14.
(3) dUTP <=> dUMP. dUTP + H2O <=> dUMP + Diphosphate (R02100, EC 3.6.1.23). Catalysed by dUTP diphosphatase: Mycch_2163.
(4) dUMP <=> dTMP. dUMP + 5,10-Methylenetetrahydrofolate <=> Dihydrofolate + dTMP (R02101, EC 2.1.1.45). Catalysed by thymidylate synthase: Mycch_2081. Alternatively: 5,10-Methylenetetrahydrofolate + dUMP + NADPH + H+ <=> Tetrahydrofolate + dTMP + NADP+ (R06613, EC 2.1.1.148). Catalysed by thymidylate synthase (FAD): Mycch_2084.
(5) dTMP <=> dTDP. ATP + dTMP <=> ADP + dTDP (R02094, EC 2.7.4.9). Catalysed by dTMP kinase: Mycch_1359.
(6) dTDP <=> dTTP. ATP + dTDP <=> ADP + dTTP (R02093, EC 2.7.4.6). Catalysed by nucleoside-diphosphate kinase: Mycch_3437.

Reaction sequence 19
(1) D-Fructose 6-phosphate <=> D-Glucosamine 6-phosphate. L-Glutamine + D-Fructose 6-phosphate <=> L-Glutamate + D-Glucosamine 6-phosphate (R00768, EC 2.6.1.16). Catalysed by glutamine---fructose-6-phosphate transaminase (isomerizing): Mycch_1079, Mycch_4610, Mycch_4626.
(2) D-Glucosamine 6-phosphate <=> alpha-D-Glucosamine 1-phosphate. alpha-D-Glucosamine 1-phosphate <=> D-Glucosamine 6-phosphate (R02060, EC 5.4.2.10). Catalysed by phosphoglucosamine mutase: Mycch_1065.
(3) alpha-D-Glucosamine 1-phosphate <=> N-Acetyl-alpha-D-glucosamine 1-phosphate. Acetyl-CoA + alpha-D-Glucosamine 1-phosphate <=> CoA + N-Acetyl-alpha-D-glucosamine 1-phosphate (R05332, EC 2.3.1.157). Catalysed by bifunctional UDP-N-acetylglucosamine pyrophosphorylase / glucosamine-1-phosphate N-acetyltransferase: Mycch_4181.
(4) N-Acetyl-alpha-D-glucosamine 1-phosphate <=> UDP-N-acetyl-alpha-D-glucosamine. UTP + N-Acetyl-alpha-D-glucosamine 1-phosphate <=> Diphosphate + UDP-N-acetyl-alpha-D-glucosamine (R00416, EC 2.7.7.23). Catalysed by bifunctional UDP-N-acetylglucosamine pyrophosphorylase / glucosamine-1-phosphate N-acetyltransferase: Mycch_4181.
(5) UDP-N-acetyl-alpha-D-glucosamine <=> UDP-N-acetyl-3-(1-carboxyvinyl)-D-glucosamine. Phosphoenolpyruvate + UDP-N-acetyl-alpha-D-glucosamine <=> UDP-N-acetyl-3-(1-carboxyvinyl)-D-glucosamine + Orthophosphate (R00660, EC 2.5.1.7). Catalysed by UDP-N-acetylglucosamine 1-carboxyvinyltransferase: Mycch_3765.
(6) UDP-N-acetyl-3-(1-carboxyvinyl)-D-glucosamine <=> UDP-N-acetylmuramate. UDP-N-acetylmuramate + NAD+ <=> UDP-N-acetyl-3-(1-carboxyvinyl)-D-glucosamine + NADH + H+ (R03191, EC 1.3.1.98). Catalysed by UDP-N-acetylmuramate dehydrogenase: Mycch_0596. Alternatively: UDP-N-acetylmuramate + NADP+ <=> UDP-N-acetyl-3-(1-carboxyvinyl)-D-glucosamine + NADPH + H+ (R03192, EC 1.3.1.98). Catalysed by UDP-N-acetylmuramate dehydrogenase: Mycch_0596.

Reaction sequence 20
(1) L-Aspartate <=> 4-Phospho-L-aspartate. Reaction R00480 (Mycch_4838), as in step 1 of reaction sequence 9.
(2) 4-Phospho-L-aspartate <=> L-Aspartate 4-semialdehyde. Reaction R02291 (Mycch_4837), as in step 2 of reaction sequence 9.
(3) L-Aspartate 4-semialdehyde <=> L-Homoserine. L-Homoserine + NAD+ <=> L-Aspartate 4-semialdehyde + NADH + H+ (R01773, EC 1.1.1.3). Catalysed by homoserine dehydrogenase: Mycch_3789. Alternatively: L-Homoserine + NADP+ <=> L-Aspartate 4-semialdehyde + NADPH + H+ (R01775, EC 1.1.1.3). Catalysed by homoserine dehydrogenase: Mycch_3789.
(4) L-Homoserine <=> O-Phospho-L-homoserine. ATP + L-Homoserine <=> ADP + O-Phospho-L-homoserine (R01771, EC 2.7.1.39). Catalysed by homoserine kinase: Mycch_3787.
(5) O-Phospho-L-homoserine <=> L-Threonine. O-Phospho-L-homoserine + H2O <=> L-Threonine + Orthophosphate (R01466, EC 4.2.3.1). Catalysed by threonine synthase: Mycch_3788.

Reaction sequence 21 (genes listed for only part of it)
(1) Geranylgeranyl diphosphate <=> Prephytoene diphosphate. 2 Geranylgeranyl diphosphate <=> Diphosphate + Prephytoene diphosphate (R02065, EC 2.5.1.32). Catalysed by 15-cis-phytoene synthase: Mycch_1181.
(2) Prephytoene diphosphate <=> 15-cis-Phytoene. Prephytoene diphosphate <=> Diphosphate + 15-cis-Phytoene (R04218, EC 2.5.1.32). Catalysed by 15-cis-phytoene synthase: Mycch_1181.
(3) 15-cis-Phytoene <=> 15,9'-dicis-Phytofluene. Reaction R09653. No gene is listed for this step.
(4) 15,9'-dicis-Phytofluene <=> 9,15,9'-tricis-zeta-Carotene. Reaction R09654. No gene is listed for this step.
(5) 9,15,9'-tricis-zeta-Carotene <=> 9,9'-dicis-zeta-Carotene. Reaction R09655. No gene is listed for this step.
(6) 9,9'-dicis-zeta-Carotene <=> 7,9,9'-tricis-Neurosporene. Reaction R09656. No gene is listed for this step.
(7) 7,9,9'-tricis-Neurosporene <=> 7,9,7',9'-tetracis-Lycopene. Reaction R09658. No gene is listed for this step.
(8) 7,9,7',9'-tetracis-Lycopene <=> Lycopene. Reaction R07512. No gene is listed for this step.
(9) From the product of step 2: 15-cis-Phytoene <=> all-trans-Phytofluene. 15-cis-Phytoene + Acceptor <=> all-trans-Phytofluene + Reduced acceptor (R09692, EC 1.3.99.28, 1.3.99.29, 1.3.99.31). Catalysed by phytoene desaturase: Mycch_1180.
(10) all-trans-Phytofluene <=> all-trans-zeta-Carotene. all-trans-Phytofluene + Acceptor <=> all-trans-zeta-Carotene + Reduced acceptor (R04787, EC 1.3.99.28, 1.3.99.29, 1.3.99.31). Catalysed by phytoene desaturase: Mycch_1180.

This pathway is Metabolic pathways - Mycolicibacterium chubuense.
KEGG pathway mcb01100
